Glyoxylate Metabolism in Delftia acidovorans SPH 1
Subsystem of EMBL GEMs Delftia acidovorans SPH 1, a genome-scale metabolic model of Delftia acidovorans SPH 1. It holds 3 reactions and 4 genes.
The model file names no subsystems; reactions are grouped by the subsystem or pathway that their identifiers have in BiGG, VMH, KEGG or MetaCyc, so a group may be only a fragment of its pathway.

- 2 Glyoxylate + H+ => 2-Hydroxy-3-oxopropanoate + CO2 in the cytosol. Glyoxalate carboligase (EC 4.1.1.47), encoded by WP_012204040.1 or WP_012204206.1.
- Glyoxylate + H+ + NADH => Glycolate + NAD+ in the cytosol. Glycolate dehydrogenase (NAD) (EC 1.1.1.79), encoded by WP_012206537.1 or WP_012207766.1.
- Glyoxylate + H+ + NADPH => Glycolate + NADP+ in the cytosol. Glycolate dehydrogenase (NADP) (EC 1.1.1.79), encoded by WP_012206537.1 or WP_012207766.1.

Genes: WP_012204040.1, WP_012204206.1, WP_012206537.1, WP_012207766.1